Metabolic pathways - Thalassospira marina (part 4 of 9)
KEGG pathway thac01100
Organism: Thalassospira marina (Prokaryotes > Bacteria > Alphaproteobacteria > Thalassospira)
Derived from the reference map by orthology, which does not show that the pathway is active here.

[Arginine biosynthesis, ornithine => arginine (module M00844, complete in this genome)]
2. L-Citrulline + L-Aspartate <=> N-(L-Arginino)succinate. ATP + L-Citrulline + L-Aspartate <=> AMP + Diphosphate + N-(L-Arginino)succinate (R01954, EC 6.3.4.5). Catalysed by argininosuccinate synthase: CSC3H3_00135.
3. N-(L-Arginino)succinate <=> L-Arginine + Fumarate. N-(L-Arginino)succinate <=> Fumarate + L-Arginine (R01086, EC 4.3.2.1). Catalysed by argininosuccinate lyase: argH (CSC3H3_16775), argH (CSC3H3_21145).

[GDP-Man biosynthesis, Fru-6P => GDP-Man (module M01000, complete in this genome)]
1. D-Fructose 6-phosphate <=> D-Mannose 6-phosphate. D-Mannose 6-phosphate <=> D-Fructose 6-phosphate (R00772, EC 5.3.1.8). Catalysed by mannose-1-phosphate guanylyltransferase / mannose-6-phosphate isomerase: CSC3H3_18865, CSC3H3_19045.
2. D-Mannose 6-phosphate <=> D-Mannose 1-phosphate (R01818, EC 5.4.2.8). Catalysed by phosphomannomutase: CSC3H3_11610.
3. D-Mannose 1-phosphate <=> GDP-mannose. GTP + D-Mannose 1-phosphate <=> Diphosphate + GDP-mannose (R00885, EC 2.7.7.13). Catalysed by mannose-1-phosphate guanylyltransferase / mannose-6-phosphate isomerase: CSC3H3_18865, CSC3H3_19045.

[Cysteine biosynthesis, serine => cysteine (module M00021, complete in this genome)]
1. L-Serine <=> O-Acetyl-L-serine. L-Serine + Acetyl-CoA <=> O-Acetyl-L-serine + CoA (R00586, EC 2.3.1.30). Catalysed by serine O-acetyltransferase: cysE (CSC3H3_11370).
2. O-Acetyl-L-serine + Hydrogen sulfide <=> L-Cysteine. O-Acetyl-L-serine + Hydrogen sulfide <=> L-Cysteine + Acetate (R00897, EC 2.5.1.47). Catalysed by cysteine synthase: CSC3H3_08030, CSC3H3_12005, cysK (CSC3H3_19830).

[Glutathione biosynthesis, glutamate => glutathione (module M00118, complete in this genome)]
1. L-Glutamate <=> gamma-L-Glutamyl-L-cysteine. ATP + L-Glutamate + L-Cysteine <=> ADP + Orthophosphate + gamma-L-Glutamyl-L-cysteine (R00894, EC 6.3.2.2). Catalysed by glutamate---cysteine ligase: CSC3H3_03550; glutamate---cysteine ligase / carboxylate-amine ligase: CSC3H3_06740.
2. gamma-L-Glutamyl-L-cysteine <=> Glutathione. ATP + gamma-L-Glutamyl-L-cysteine + Glycine <=> ADP + Orthophosphate + Glutathione (R00497, EC 6.3.2.3). Catalysed by glutathione synthase: CSC3H3_19675.

[CAM (Crassulacean acid metabolism), light (module M00169, complete in this genome)]
1. (S)-Malate <=> Pyruvate + CO2. (S)-Malate + NADP+ <=> Pyruvate + CO2 + NADPH + H+ (R00216, EC 1.1.1.40). Catalysed by malate dehydrogenase (oxaloacetate-decarboxylating)(NADP+): CSC3H3_03060, CSC3H3_19380.
2. Pyruvate <=> Phosphoenolpyruvate. ATP + Pyruvate + Orthophosphate <=> AMP + Phosphoenolpyruvate + Diphosphate (R00206, EC 2.7.9.1). Catalysed by pyruvate, orthophosphate dikinase: CSC3H3_14110.

[Lipoic acid biosynthesis, plants and bacteria, octanoyl-ACP => dihydrolipoyl-E2/H (module M00881, complete in this genome)]
1. Octanoyl-[acp] <=> [Lipoyl-carrier protein E2]-N6-octanoyl-L-lysine. Reaction R12427. No gene is listed for this step.
2. [Lipoyl-carrier protein E2]-N6-octanoyl-L-lysine <=> Enzyme N6-(dihydrolipoyl)lysine. [Lipoyl-carrier protein E2]-N6-octanoyl-L-lysine + [Fe-S] cluster scaffold protein carrying a [4Fe-4S]2+ cluster + 2 S-Adenosyl-L-methionine + 2 Reduced [2Fe-2S] ferredoxin + 8 H+ <=> Enzyme N6-(dihydrolipoyl)lysine + [Fe-S] cluster scaffold protein + 2 Hydrogen sulfide + 4 Fe2+ + 2 L-Methionine + 2 5'-Deoxyadenosine + 2 Oxidized [2Fe-2S] ferredoxin (R12423, EC 2.8.1.8). Catalysed by lipoyl synthase: lipA (CSC3H3_10030).
3. From the substrate of step 1: Octanoyl-[acp] <=> [Glycine cleavage system H]-N6-octanoyl-L-lysine. Reaction R12428. No gene is listed for this step.
4. [Glycine cleavage system H]-N6-octanoyl-L-lysine <=> Dihydrolipoylprotein. [Glycine cleavage system H]-N6-octanoyl-L-lysine + [Fe-S] cluster scaffold protein carrying a [4Fe-4S]2+ cluster + 2 S-Adenosyl-L-methionine + 2 Reduced [2Fe-2S] ferredoxin + 8 H+ <=> Dihydrolipoylprotein + [Fe-S] cluster scaffold protein + 2 Hydrogen sulfide + 4 Fe2+ + 2 L-Methionine + 2 5'-Deoxyadenosine + 2 Oxidized [2Fe-2S] ferredoxin (R12424, EC 2.8.1.8). Catalysed by lipoyl synthase: lipA.

[Proline degradation, proline => glutamate (module M00970, complete in this genome)]
1. L-Proline <=> (S)-1-Pyrroline-5-carboxylate. L-Proline + Quinone <=> (S)-1-Pyrroline-5-carboxylate + Hydroquinone (R01253, EC 1.5.5.2). Catalysed by RHH-type transcriptional regulator, proline utilization regulon repressor / proline dehydrogenase / delta 1-pyrroline-5-carboxylate dehydrogenase: putA (CSC3H3_11690).
2. (S)-1-Pyrroline-5-carboxylate <=> L-Glutamate 5-semialdehyde. L-Glutamate 5-semialdehyde <=> (S)-1-Pyrroline-5-carboxylate + H2O (R03314). Non-enzymatic.
3. L-Glutamate 5-semialdehyde <=> L-Glutamate. L-Glutamate 5-semialdehyde + NADP+ + H2O <=> L-Glutamate + NADPH + H+ (R13148, EC 1.2.1.88). Catalysed by RHH-type transcriptional regulator, proline utilization regulon repressor / proline dehydrogenase / delta 1-pyrroline-5-carboxylate dehydrogenase: putA.

[GDP-L-Fuc biosynthesis, GDP-Man => GDP-L-Fuc (module M01016, complete in this genome)]
1. GDP-mannose <=> GDP-4-dehydro-6-deoxy-D-mannose. GDP-mannose <=> GDP-4-dehydro-6-deoxy-D-mannose + H2O (R00888, EC 4.2.1.47). Catalysed by GDPmannose 4,6-dehydratase: CSC3H3_18975, gmd (CSC3H3_19040).
2. GDP-4-dehydro-6-deoxy-D-mannose <=> GDP-L-fucose. GDP-L-fucose + NADP+ <=> GDP-4-dehydro-6-deoxy-D-mannose + NADPH + H+ (R05692, EC 1.1.1.271). Catalysed by GDP-L-fucose synthase: CSC3H3_19035.

[UDP-GlcA/GalA biosynthesis, UDP-Glc => UDP-GlcA => UDP-GalA (module M00999, complete in this genome)]
1. UDP-glucose <=> UDP-glucuronate. UDP-glucose + H2O + 2 NAD+ <=> UDP-glucuronate + 2 NADH + 2 H+ (R00286, EC 1.1.1.22). Catalysed by UDPglucose 6-dehydrogenase: CSC3H3_11615.
2. UDP-glucuronate <=> UDP-D-galacturonate (R01385, EC 5.1.3.6). Catalysed by UDP-glucuronate 4-epimerase: CSC3H3_14045.

[Ethylmalonyl pathway (module M00373, partly present)]
1. Acetyl-CoA <=> Acetoacetyl-CoA. Reaction R00238 (CSC3H3_00950, CSC3H3_17740, CSC3H3_18530), as in step 28 of module M00087.
2. Acetoacetyl-CoA <=> (R)-3-Hydroxybutanoyl-CoA. (R)-3-Hydroxybutanoyl-CoA + NADP+ <=> Acetoacetyl-CoA + NADPH + H+ (R01977, EC 1.1.1.36). Catalysed by acetoacetyl-CoA reductase: CSC3H3_00955.
3. (R)-3-Hydroxybutanoyl-CoA <=> Crotonoyl-CoA. (R)-3-Hydroxybutanoyl-CoA <=> Crotonoyl-CoA + H2O (R03027, EC 4.2.1.55). Catalysed by 3-hydroxybutyryl-CoA dehydratase: CSC3H3_15955.
4. Crotonoyl-CoA <=> (2S)-Ethylmalonyl-CoA. (2S)-Ethylmalonyl-CoA + NADP+ <=> Crotonoyl-CoA + CO2 + NADPH + H+ (R09291, EC 1.3.1.85). Catalysed by crotonyl-CoA carboxylase/reductase: ccrA (CSC3H3_16685).
5. (2S)-Ethylmalonyl-CoA <=> (2R)-Ethylmalonyl-CoA (R09979, EC 5.1.99.1). Catalysed by methylmalonyl-CoA/ethylmalonyl-CoA epimerase: mce.
6. (2R)-Ethylmalonyl-CoA <=> (2S)-Methylsuccinyl-CoA (R09292, EC 5.4.99.63). Catalysed by ethylmalonyl-CoA mutase: CSC3H3_16680.
7. (2S)-Methylsuccinyl-CoA <=> 2-Methylfumaryl-CoA. (2S)-Methylsuccinyl-CoA + Electron-transferring flavoprotein <=> 2-Methylfumaryl-CoA + Reduced electron-transferring flavoprotein (R09293, EC 1.3.8.12). Catalysed by (2S)-methylsuccinyl-CoA dehydrogenase: CSC3H3_16690.
8. 2-Methylfumaryl-CoA <=> L-erythro-3-Methylmalyl-CoA. L-erythro-3-Methylmalyl-CoA <=> 2-Methylfumaryl-CoA + H2O (R05076, EC 4.2.1.148). Catalysed by 2-methylfumaryl-CoA hydratase: CSC3H3_17630.
9. L-erythro-3-Methylmalyl-CoA <=> Propanoyl-CoA + Glyoxylate. Propanoyl-CoA + Glyoxylate <=> L-erythro-3-Methylmalyl-CoA (R00934, EC 4.1.3.24). Catalysed by malyl-CoA/(S)-citramalyl-CoA lyase: CSC3H3_02980.
10. Glyoxylate <=> L-Malyl-CoA. L-Malyl-CoA <=> Acetyl-CoA + Glyoxylate (R00473, EC 4.1.3.24). Catalysed by malyl-CoA/(S)-citramalyl-CoA lyase: CSC3H3_02980.
11. L-Malyl-CoA <=> (S)-Malate. Reaction R10612. No gene is listed for this step.
12. From the product of step 9: Propanoyl-CoA <=> (S)-Methylmalonyl-CoA. Reaction R01859 (CSC3H3_06050, CSC3H3_06045), as in step 1 of module M00741.
13. (S)-Methylmalonyl-CoA <=> (R)-Methylmalonyl-CoA. Reaction R02765 (mce), as in step 2 of module M00741.
14. (R)-Methylmalonyl-CoA <=> Succinyl-CoA. Reaction R00833 (CSC3H3_17245, CSC3H3_17250), as in step 3 of module M00741.

[3-Hydroxypropionate bi-cycle (module M00376, partly present)]
1. Acetyl-CoA <=> Malonyl-CoA. Reaction R00742 (accC, CSC3H3_02950, CSC3H3_19085, accB), as in step 1 of module M00082.
2. Malonyl-CoA <=> 3-Oxopropanoate. Reaction R00740. No gene is listed for this step.
3. 3-Oxopropanoate <=> 3-Hydroxypropanoate. 3-Hydroxypropanoate + NADP+ <=> 3-Oxopropanoate + NADPH + H+ (R09289, EC 1.1.1.-). Catalysed by 3-hydroxypropanoate dehydrogenase: CSC3H3_19800.
4. 3-Hydroxypropanoate <=> 3-Hydroxypropionyl-CoA. Reaction R09286. No gene is listed for this step.
5. 3-Hydroxypropionyl-CoA <=> Propenoyl-CoA. 3-Hydroxypropionyl-CoA <=> Propenoyl-CoA + H2O (R03045, EC 4.2.1.17). Catalysed by enoyl-CoA hydratase: CSC3H3_20495.
6. Propenoyl-CoA <=> Propanoyl-CoA. Propanoyl-CoA + NADP+ <=> Propenoyl-CoA + NADPH + H+ (R00919, EC 1.3.1.-). Catalysed by acrylyl-CoA reductase (NADPH): CSC3H3_14070.
7. Propanoyl-CoA <=> (S)-Methylmalonyl-CoA. Reaction R01859 (CSC3H3_06050, CSC3H3_06045), as in step 1 of module M00741.
8. (S)-Methylmalonyl-CoA <=> (R)-Methylmalonyl-CoA. Reaction R02765 (mce), as in step 2 of module M00741.
9. (R)-Methylmalonyl-CoA <=> Succinyl-CoA. Reaction R00833 (CSC3H3_17245, CSC3H3_17250), as in step 3 of module M00741.
10. Succinyl-CoA <=> Succinate. Reaction R00406. No gene is listed for this step.
11. Succinate <=> Fumarate. Reaction R02164 (CSC3H3_17615, CSC3H3_17610, sdhC, sdhD), as in step 8 of module M00009.
12. Fumarate <=> (S)-Malate. Reaction R01082 (CSC3H3_05145, fumC), as in step 9 of module M00009.
13. (S)-Malate <=> L-Malyl-CoA. Reaction R00406. No gene is listed for this step.
14. L-Malyl-CoA <=> Acetyl-CoA + Glyoxylate. Reaction R00473 (CSC3H3_02980), as in step 10 of module M00373.
15. From the product of step 6: Propanoyl-CoA <=> L-erythro-3-Methylmalyl-CoA. Reaction R00934 (CSC3H3_02980), as in step 9 of module M00373.
16. L-erythro-3-Methylmalyl-CoA <=> 2-Methylfumaryl-CoA. Reaction R05076 (CSC3H3_17630), as in step 8 of module M00373.
17. 2-Methylfumaryl-CoA <=> 3-Methylfumaryl-CoA. Reaction R09283. No gene is listed for this step.
18. 3-Methylfumaryl-CoA <=> (3S)-Citramalyl-CoA. Reaction R09282. No gene is listed for this step.
19. (3S)-Citramalyl-CoA <=> Acetyl-CoA + Pyruvate (R00237, EC 4.1.3.25). Catalysed by malyl-CoA/(S)-citramalyl-CoA lyase: CSC3H3_02980.

[Cobalamin biosynthesis, anaerobic, uroporphyrinogen III => sirohydrochlorin => cobyrinate a,c-diamide (module M00924, partly present)]
1. Uroporphyrinogen III <=> Precorrin 2. 2 S-Adenosyl-L-methionine + Uroporphyrinogen III <=> 2 S-Adenosyl-L-homocysteine + Precorrin 2 (R03194, EC 2.1.1.107). Catalysed by uroporphyrin-III C-methyltransferase: cobA (CSC3H3_20310).
2. Precorrin 2 <=> Sirohydrochlorin. Precorrin 2 + NAD+ <=> Sirohydrochlorin + NADH + H+ (R03947, EC 1.3.1.76). Catalysed by precorrin-2 dehydrogenase: CSC3H3_03695.
3. Sirohydrochlorin <=> Cobalt-sirohydrochlorin. Sirohydrochlorin + Cobalt ion <=> Cobalt-sirohydrochlorin + 2 H+ (R05807, EC 4.99.1.3). Catalysed by sirohydrochlorin cobaltochelatase: CSC3H3_20140.
4. Cobalt-sirohydrochlorin <=> Cobalt-factor III. Cobalt-sirohydrochlorin + S-Adenosyl-L-methionine <=> Cobalt-factor III + S-Adenosyl-L-homocysteine (R05808, EC 2.1.1.151). Catalysed by precorrin-2/cobalt-factor-2 C20-methyltransferase: cobI (CSC3H3_20125).
5. Cobalt-factor III <=> Cobalt-precorrin 4. S-Adenosyl-L-methionine + Cobalt-factor III + Reduced acceptor <=> S-Adenosyl-L-homocysteine + Cobalt-precorrin 4 + Acceptor (R11580, EC 2.1.1.272). Catalysed by cobalt-precorrin 5A hydrolase / cobalt-factor III methyltransferase / precorrin-3B C17-methyltransferase: cobJ (CSC3H3_20120).
6. Cobalt-precorrin 4 <=> Cobalt-precorrin 5A. Cobalt-precorrin 4 + S-Adenosyl-L-methionine <=> Cobalt-precorrin 5A + S-Adenosyl-L-homocysteine (R05810, EC 2.1.1.271). Catalysed by precorrin-4/cobalt-precorrin-4 C11-methyltransferase: cobM (CSC3H3_20115).
7. Cobalt-precorrin 5A <=> Cobalt-precorrin 5B. Cobalt-precorrin 5A + H2O <=> Cobalt-precorrin 5B + Acetaldehyde (R07772, EC 3.7.1.12). Catalysed by cobalt-precorrin 5A hydrolase / cobalt-factor III methyltransferase / precorrin-3B C17-methyltransferase: cobJ.
8. Cobalt-precorrin 5B <=> Cobalt-precorrin 6. Cobalt-precorrin 5B + S-Adenosyl-L-methionine <=> Cobalt-precorrin 6 + S-Adenosyl-L-homocysteine (R07773, EC 2.1.1.195). Catalysed by cobalt-precorrin-5B (C1)-methyltransferase: CSC3H3_20305.
9. Cobalt-precorrin 6 <=> Cobalt-dihydro-precorrin 6. Cobalt-precorrin 6 + NADH + H+ <=> Cobalt-dihydro-precorrin 6 + NAD+ (R05812, EC 1.3.1.106). Catalysed by precorrin-6A/cobalt-precorrin-6A reductase: CSC3H3_20300.
10. Cobalt-dihydro-precorrin 6 <=> Cobalt-precorrin 7. Cobalt-dihydro-precorrin 6 + S-Adenosyl-L-methionine <=> Cobalt-precorrin 7 + S-Adenosyl-L-homocysteine + CO2 (R07774, EC 2.1.1.196). Catalysed by precorrin-6B C5,15-methyltransferase / cobalt-precorrin-6B C5,C15-methyltransferase: CSC3H3_20130.
11. Cobalt-precorrin 7 <=> Cobalt-precorrin 8. Cobalt-precorrin 7 + S-Adenosyl-L-methionine <=> Cobalt-precorrin 8 + S-Adenosyl-L-homocysteine (R07775, EC 2.1.1.289). Catalysed by precorrin-6B C5,15-methyltransferase / cobalt-precorrin-6B C5,C15-methyltransferase: CSC3H3_20130.
12. Cobalt-precorrin 8 <=> Cobyrinate (R05814, EC 5.4.99.60). Catalysed by precorrin-8X/cobalt-precorrin-8 methylmutase: CSC3H3_20135.
13. Cobyrinate <=> Cob(II)yrinate a,c diamide. Cobyrinate + 2 L-Glutamine + 2 ATP + 2 H2O <=> Cob(II)yrinate a,c diamide + 2 L-Glutamate + 2 ADP + 2 Orthophosphate (R05815, EC 6.3.5.11). Catalysed by cobyrinic acid a,c-diamide synthase: CSC3H3_20330.

[Reductive pentose phosphate cycle (Calvin cycle) (module M00165, partly present)]
1. CO2 + D-Ribulose 1,5-bisphosphate <=> 3-Phospho-D-glycerate. Reaction R00024. No gene is listed for this step.
2. 3-Phospho-D-glycerate <=> 3-Phospho-D-glyceroyl phosphate. Reaction R01512 (pgk), as in step 7 of module M00001.
3. 3-Phospho-D-glyceroyl phosphate <=> D-Glyceraldehyde 3-phosphate. Reaction R01061 (gap), as in step 6 of module M00001.
4. D-Glyceraldehyde 3-phosphate <=> Glycerone phosphate. Reaction R01015 (CSC3H3_10080), as in step 5 of module M00001.
5. D-Glyceraldehyde 3-phosphate + Glycerone phosphate <=> D-Fructose 1,6-bisphosphate. Reaction R01068 (CSC3H3_09265, CSC3H3_22350), as in step 4 of module M00001.
6. D-Fructose 1,6-bisphosphate <=> D-Fructose 6-phosphate. Reaction R00762 (CSC3H3_22345, glpX), as in step 8 of module M00003.
7. D-Fructose 6-phosphate + D-Glyceraldehyde 3-phosphate <=> D-Erythrose 4-phosphate + D-Xylulose 5-phosphate. Reaction R01067 (tkt), as in step 8 of module M00004.
8. D-Erythrose 4-phosphate + Glycerone phosphate <=> Sedoheptulose 1,7-bisphosphate. Sedoheptulose 1,7-bisphosphate <=> Glycerone phosphate + D-Erythrose 4-phosphate (R01829, EC 4.1.2.13). Catalysed by fructose-bisphosphate aldolase, class II: CSC3H3_09265, CSC3H3_22350.
9. From the product of step 7: D-Erythrose 4-phosphate + D-Fructose 6-phosphate <=> Sedoheptulose 7-phosphate + D-Glyceraldehyde 3-phosphate. Reaction R08575 (fsa), as in step 7 of module M00004.
10. From the product of step 8: Sedoheptulose 1,7-bisphosphate <=> Sedoheptulose 7-phosphate. Sedoheptulose 1,7-bisphosphate + H2O <=> Sedoheptulose 7-phosphate + Orthophosphate (R01845, EC 3.1.3.11, 3.1.3.37). Catalysed by fructose-1,6-bisphosphatase II / sedoheptulose-1,7-bisphosphatase: glpX.
11. Sedoheptulose 7-phosphate + D-Glyceraldehyde 3-phosphate <=> D-Ribose 5-phosphate + D-Xylulose 5-phosphate. Reaction R01641 (tkt), as in step 6 of module M00004.
12. D-Ribose 5-phosphate <=> D-Ribulose 5-phosphate. Reaction R01056 (rpiB), as in step 5 of module M00004.
13. From the product of step 11: D-Xylulose 5-phosphate <=> D-Ribulose 5-phosphate. Reaction R01529 (CSC3H3_18375), as in step 4 of module M00004.
14. D-Ribulose 5-phosphate <=> D-Ribulose 1,5-bisphosphate. Reaction R01523. No gene is listed for this step.

[Heme biosynthesis, plants and bacteria, glutamate => heme (module M00121, partly present)]
1. L-Glutamate <=> L-Glutamyl-tRNA(Glu). tRNA(Glu) + L-Glutamate + ATP <=> L-Glutamyl-tRNA(Glu) + Diphosphate + AMP (R05578, EC 6.1.1.17). Catalysed by glutamyl-tRNA synthetase: CSC3H3_03835, CSC3H3_10130.
2. L-Glutamyl-tRNA(Glu) <=> (S)-4-Amino-5-oxopentanoate. L-Glutamyl-tRNA(Glu) + NADPH + H+ <=> (S)-4-Amino-5-oxopentanoate + tRNA(Glu) + NADP+ (R04109, EC 1.2.1.70). Catalysed by glutamyl-tRNA reductase: CSC3H3_13145.
3. (S)-4-Amino-5-oxopentanoate <=> 5-Aminolevulinate. Reaction R02272. No gene is listed for this step.
4. 5-Aminolevulinate <=> Porphobilinogen. 2 5-Aminolevulinate <=> Porphobilinogen + 2 H2O (R00036, EC 4.2.1.24). Catalysed by porphobilinogen synthase: CSC3H3_09830.
5. Porphobilinogen <=> Hydroxymethylbilane. 4 Porphobilinogen + H2O <=> Hydroxymethylbilane + 4 Ammonia (R00084, EC 2.5.1.61). Catalysed by hydroxymethylbilane synthase: CSC3H3_18335.
6. Hydroxymethylbilane <=> Uroporphyrinogen III. Hydroxymethylbilane <=> Uroporphyrinogen III + H2O (R03165, EC 4.2.1.75). Catalysed by uroporphyrinogen-III synthase: CSC3H3_18340.
7. Uroporphyrinogen III <=> Coproporphyrinogen III. Uroporphyrinogen III <=> Coproporphyrinogen III + 4 CO2 (R03197, EC 4.1.1.37). Catalysed by uroporphyrinogen decarboxylase: CSC3H3_19590.
8. Coproporphyrinogen III <=> Protoporphyrinogen IX. Coproporphyrinogen III + Oxygen <=> Protoporphyrinogen IX + 2 CO2 + 2 H2O (R03220, EC 1.3.3.3). Catalysed by coproporphyrinogen III oxidase: CSC3H3_15625. Alternatively: Coproporphyrinogen III + 2 S-Adenosyl-L-methionine <=> Protoporphyrinogen IX + 2 CO2 + 2 L-Methionine + 2 5'-Deoxyadenosine (R06895, EC 1.3.98.3). Catalysed by oxygen-independent coproporphyrinogen III oxidase: hemN (CSC3H3_06685).
9. Protoporphyrinogen IX <=> Protoporphyrin. Protoporphyrinogen IX + 3 Acceptor <=> Protoporphyrin + 3 Reduced acceptor (R12605, EC 1.3.99.-). Catalysed by protoporphyrinogen IX oxidase: CSC3H3_12020, CSC3H3_19600.
10. Protoporphyrin <=> Heme. Protoporphyrin + Fe2+ <=> Heme + 2 H+ (R00310, EC 4.98.1.1). Catalysed by protoporphyrin/coproporphyrin ferrochelatase: CSC3H3_19595.

[KDO2-lipid A biosynthesis, Raetz pathway, LpxL-LpxM type (module M00060, partly present)]
1. UDP-N-acetyl-alpha-D-glucosamine <=> UDP-3-O-(3-hydroxytetradecanoyl)-N-acetylglucosamine. (3R)-3-Hydroxytetradecanoyl-[acyl-carrier protein] + UDP-N-acetyl-alpha-D-glucosamine <=> Acyl-carrier protein + UDP-3-O-(3-hydroxytetradecanoyl)-N-acetylglucosamine (R04567, EC 2.3.1.129). Catalysed by UDP-N-acetylglucosamine acyltransferase: CSC3H3_10155.
2. UDP-3-O-(3-hydroxytetradecanoyl)-N-acetylglucosamine <=> UDP-3-O-(3-hydroxytetradecanoyl)-D-glucosamine. UDP-3-O-(3-hydroxytetradecanoyl)-N-acetylglucosamine + H2O <=> UDP-3-O-(3-hydroxytetradecanoyl)-D-glucosamine + Acetate (R04587, EC 3.5.1.108). Catalysed by UDP-3-O-[3-hydroxymyristoyl] N-acetylglucosamine deacetylase: CSC3H3_14615.
3. UDP-3-O-(3-hydroxytetradecanoyl)-D-glucosamine <=> UDP-2,3-bis(3-hydroxytetradecanoyl)glucosamine. UDP-3-O-(3-hydroxytetradecanoyl)-D-glucosamine + (3R)-3-Hydroxytetradecanoyl-[acyl-carrier protein] <=> UDP-2,3-bis(3-hydroxytetradecanoyl)glucosamine + Acyl-carrier protein (R04550, EC 2.3.1.191). Catalysed by UDP-3-O-[3-hydroxymyristoyl] glucosamine N-acyltransferase: lpxD (CSC3H3_10165).
4. UDP-2,3-bis(3-hydroxytetradecanoyl)glucosamine <=> Lipid X. UDP-2,3-bis(3-hydroxytetradecanoyl)glucosamine + H2O <=> UMP + Lipid X (R04549, EC 3.6.1.54). Catalysed by UDP-2,3-diacylglucosamine hydrolase: CSC3H3_10150.
5. UDP-2,3-bis(3-hydroxytetradecanoyl)glucosamine + Lipid X <=> Lipid A disaccharide. UDP-2,3-bis(3-hydroxytetradecanoyl)glucosamine + Lipid X <=> UDP + Lipid A disaccharide (R04606, EC 2.4.1.182). Catalysed by lipid-A-disaccharide synthase: CSC3H3_10145.
6. Lipid A disaccharide <=> 2,3,2'3'-Tetrakis(3-hydroxytetradecanoyl)-D-glucosaminyl-1,6-beta-D-glucosamine 1,4'-bisphosphate. ATP + Lipid A disaccharide <=> ADP + 2,3,2'3'-Tetrakis(3-hydroxytetradecanoyl)-D-glucosaminyl-1,6-beta-D-glucosamine 1,4'-bisphosphate (R04657, EC 2.7.1.130). Catalysed by tetraacyldisaccharide 4'-kinase: CSC3H3_03395.
7. 2,3,2'3'-Tetrakis(3-hydroxytetradecanoyl)-D-glucosaminyl-1,6-beta-D-glucosamine 1,4'-bisphosphate <=> 3-Deoxy-D-manno-octulosonyl-lipid IV(A). 2,3,2'3'-Tetrakis(3-hydroxytetradecanoyl)-D-glucosaminyl-1,6-beta-D-glucosamine 1,4'-bisphosphate + CMP-3-deoxy-D-manno-octulosonate <=> 3-Deoxy-D-manno-octulosonyl-lipid IV(A) + CMP (R04658, EC 2.4.99.12). Catalysed by 3-deoxy-D-manno-octulosonic-acid transferase: CSC3H3_03400.
8. 3-Deoxy-D-manno-octulosonyl-lipid IV(A) <=> KDO2-lipid IVA. 3-Deoxy-D-manno-octulosonyl-lipid IV(A) + CMP-3-deoxy-D-manno-octulosonate <=> KDO2-lipid IVA + CMP (R05074, EC 2.4.99.13). Catalysed by 3-deoxy-D-manno-octulosonic-acid transferase: CSC3H3_03400.
9. KDO2-lipid IVA <=> Lauroyl-KDO2-lipid IV(A). Dodecanoyl-[acyl-carrier protein] + KDO2-lipid IVA <=> Lauroyl-KDO2-lipid IV(A) + Acyl-carrier protein (R05146, EC 2.3.1.241). Catalysed by Kdo2-lipid IVA lauroyltransferase/acyltransferase: CSC3H3_03390.
10. Lauroyl-KDO2-lipid IV(A) <=> KDO2-lipid A. Reaction R05075. No gene is listed for this step.

[Cobalamin biosynthesis, aerobic, uroporphyrinogen III => precorrin 2 => cobyrinate a,c-diamide (module M00925, partly present)]
1. Uroporphyrinogen III <=> Precorrin 2. Reaction R03194 (cobA), as in step 1 of module M00924.
2. Precorrin 2 <=> Precorrin 3A. S-Adenosyl-L-methionine + Precorrin 2 <=> S-Adenosyl-L-homocysteine + Precorrin 3A + H+ (R03948, EC 2.1.1.130). Catalysed by precorrin-2/cobalt-factor-2 C20-methyltransferase: cobI.
3. Precorrin 3A <=> Precorrin 3B. Reaction R05217. No gene is listed for this step.
4. Precorrin 3B <=> Precorrin 4. S-Adenosyl-L-methionine + Precorrin 3B <=> S-Adenosyl-L-homocysteine + Precorrin 4 (R05180, EC 2.1.1.131). Catalysed by cobalt-precorrin 5A hydrolase / cobalt-factor III methyltransferase / precorrin-3B C17-methyltransferase: cobJ.
5. Precorrin 4 <=> Precorrin 5. S-Adenosyl-L-methionine + Precorrin 4 <=> S-Adenosyl-L-homocysteine + Precorrin 5 (R05181, EC 2.1.1.133). Catalysed by precorrin-4/cobalt-precorrin-4 C11-methyltransferase: cobM.
6. Precorrin 5 <=> Precorrin 6X. Reaction R05219. No gene is listed for this step.
7. Precorrin 6X <=> Precorrin 6Y. Precorrin 6Y + NADP+ <=> Precorrin 6X + NADPH + H+ (R05150, EC 1.3.1.54). Catalysed by precorrin-6A/cobalt-precorrin-6A reductase: CSC3H3_20300.
8. Precorrin 6Y <=> Precorrin 8X. 2 S-Adenosyl-L-methionine + Precorrin 6Y <=> 2 S-Adenosyl-L-homocysteine + Precorrin 8X + CO2 (R05149, EC 2.1.1.132). Catalysed by precorrin-6B C5,15-methyltransferase / cobalt-precorrin-6B C5,C15-methyltransferase: CSC3H3_20130.
9. Precorrin 8X <=> Hydrogenobyrinate (R05177, EC 5.4.99.61). Catalysed by precorrin-8X/cobalt-precorrin-8 methylmutase: CSC3H3_20135.
10. Hydrogenobyrinate <=> Hydrogenobyrinate a,c diamide. Hydrogenobyrinate + 2 L-Glutamine + 2 ATP + 2 H2O <=> Hydrogenobyrinate a,c diamide + 2 Orthophosphate + 2 L-Glutamate + 2 ADP (R05224, EC 6.3.5.9). Catalysed by cobyrinic acid a,c-diamide synthase: CSC3H3_20330.
11. Hydrogenobyrinate a,c diamide <=> Cob(II)yrinate a,c diamide. Hydrogenobyrinate a,c diamide + Cobalt ion + ATP + H2O <=> Cob(II)yrinate a,c diamide + Orthophosphate + ADP + H+ (R05227, EC 6.6.1.2). Catalysed by cobaltochelatase CobN: CSC3H3_20200; cobaltochelatase CobS: cobS (CSC3H3_02510); cobaltochelatase CobT: cobT (CSC3H3_02515).

[C5 isoprenoid biosynthesis, non-mevalonate pathway (module M00096, partly present)]
1. D-Glyceraldehyde 3-phosphate + Pyruvate <=> 1-Deoxy-D-xylulose 5-phosphate. Pyruvate + D-Glyceraldehyde 3-phosphate <=> 1-Deoxy-D-xylulose 5-phosphate + CO2 (R05636, EC 2.2.1.7). Catalysed by 1-deoxy-D-xylulose-5-phosphate synthase: CSC3H3_06360.
2. 1-Deoxy-D-xylulose 5-phosphate <=> 2-C-Methyl-D-erythritol 4-phosphate. 2-C-Methyl-D-erythritol 4-phosphate + NADP+ <=> 1-Deoxy-D-xylulose 5-phosphate + NADPH + H+ (R05688, EC 1.1.1.267). Catalysed by 1-deoxy-D-xylulose-5-phosphate reductoisomerase: CSC3H3_10185.
3. 2-C-Methyl-D-erythritol 4-phosphate <=> 4-(Cytidine 5'-diphospho)-2-C-methyl-D-erythritol. 2-C-Methyl-D-erythritol 4-phosphate + CTP <=> 4-(Cytidine 5'-diphospho)-2-C-methyl-D-erythritol + Diphosphate (R05633, EC 2.7.7.60). Catalysed by 2-C-methyl-D-erythritol 4-phosphate cytidylyltransferase / 2-C-methyl-D-erythritol 2,4-cyclodiphosphate synthase: ispDF (CSC3H3_09655).
4. 4-(Cytidine 5'-diphospho)-2-C-methyl-D-erythritol <=> 2-Phospho-4-(cytidine 5'-diphospho)-2-C-methyl-D-erythritol. 4-(Cytidine 5'-diphospho)-2-C-methyl-D-erythritol + ATP <=> 2-Phospho-4-(cytidine 5'-diphospho)-2-C-methyl-D-erythritol + ADP (R05634, EC 2.7.1.148). Catalysed by 4-diphosphocytidyl-2-C-methyl-D-erythritol kinase: CSC3H3_16435.
5. 2-Phospho-4-(cytidine 5'-diphospho)-2-C-methyl-D-erythritol <=> 2-C-Methyl-D-erythritol 2,4-cyclodiphosphate. 2-Phospho-4-(cytidine 5'-diphospho)-2-C-methyl-D-erythritol <=> 2-C-Methyl-D-erythritol 2,4-cyclodiphosphate + CMP (R05637, EC 4.6.1.12). Catalysed by 2-C-methyl-D-erythritol 4-phosphate cytidylyltransferase / 2-C-methyl-D-erythritol 2,4-cyclodiphosphate synthase: ispDF.
6. 2-C-Methyl-D-erythritol 2,4-cyclodiphosphate <=> 1-Hydroxy-2-methyl-2-butenyl 4-diphosphate. 2-C-Methyl-D-erythritol 2,4-cyclodiphosphate + 2 Reduced ferredoxin <=> 1-Hydroxy-2-methyl-2-butenyl 4-diphosphate + H2O + 2 Oxidized ferredoxin (R08689, EC 1.17.7.1). Catalysed by (E)-4-hydroxy-3-methylbut-2-enyl-diphosphate synthase: CSC3H3_13155. Alternatively: 1-Hydroxy-2-methyl-2-butenyl 4-diphosphate + H2O + Oxidized flavodoxin <=> 2-C-Methyl-D-erythritol 2,4-cyclodiphosphate + Reduced flavodoxin (R10859, EC 1.17.7.3). Catalysed by (E)-4-hydroxy-3-methylbut-2-enyl-diphosphate synthase: CSC3H3_13155.
7. 1-Hydroxy-2-methyl-2-butenyl 4-diphosphate <=> Isopentenyl diphosphate. 1-Hydroxy-2-methyl-2-butenyl 4-diphosphate + 2 Reduced ferredoxin + 2 H+ <=> Isopentenyl diphosphate + 2 Oxidized ferredoxin + H2O (R05884, EC 1.17.7.4). Catalysed by 4-hydroxy-3-methylbut-2-en-1-yl diphosphate reductase: CSC3H3_16655.
8. Isopentenyl diphosphate <=> Dimethylallyl diphosphate. Reaction R01123. No gene is listed for this step.

[Pimeloyl-ACP biosynthesis, BioC-BioH pathway, malonyl-ACP => pimeloyl-ACP (module M00572, partly present)]
1. Malonyl-[acyl-carrier protein] <=> Malonyl-[acp] methyl ester. Reaction R09543. No gene is listed for this step.
2. Malonyl-[acp] methyl ester <=> 3-Ketoglutaryl-[acp] methyl ester. Malonyl-[acp] methyl ester + Malonyl-[acyl-carrier protein] <=> 3-Ketoglutaryl-[acp] methyl ester + CO2 + Acyl-carrier protein (R10115, EC 2.3.1.179, 2.3.1.41). Catalysed by 3-oxoacyl-[acyl-carrier-protein] synthase I: CSC3H3_13420; 3-oxoacyl-[acyl-carrier-protein] synthase II: fabF, CSC3H3_13435.
3. 3-Ketoglutaryl-[acp] methyl ester <=> 3-Hydroxyglutaryl-[acp] methyl ester. 3-Ketoglutaryl-[acp] methyl ester + NADPH + H+ <=> 3-Hydroxyglutaryl-[acp] methyl ester + NADP+ (R10116, EC 1.1.1.100). Catalysed by 3-oxoacyl-[acyl-carrier protein] reductase: CSC3H3_08205, CSC3H3_11840, CSC3H3_12415, CSC3H3_13430.
4. 3-Hydroxyglutaryl-[acp] methyl ester <=> Enoylglutaryl-[acp] methyl ester. 3-Hydroxyglutaryl-[acp] methyl ester <=> Enoylglutaryl-[acp] methyl ester + H2O (R10117, EC 4.2.1.59). Catalysed by 3-hydroxyacyl-[acyl-carrier-protein] dehydratase: fabZ.
5. Enoylglutaryl-[acp] methyl ester <=> Glutaryl-[acp] methyl ester. Enoylglutaryl-[acp] methyl ester + NADPH + H+ <=> Glutaryl-[acp] methyl ester + NADP+ (R10118, EC 1.3.1.10). Catalysed by enoyl-[acyl-carrier protein] reductase I: CSC3H3_06470, CSC3H3_18060.
6. Glutaryl-[acp] methyl ester <=> 3-Ketopimeloyl-[acp] methyl ester. Glutaryl-[acp] methyl ester + Malonyl-[acyl-carrier protein] <=> 3-Ketopimeloyl-[acp] methyl ester + CO2 + Acyl-carrier protein (R10119, EC 2.3.1.179, 2.3.1.41). Catalysed by 3-oxoacyl-[acyl-carrier-protein] synthase I: CSC3H3_13420; 3-oxoacyl-[acyl-carrier-protein] synthase II: fabF, CSC3H3_13435.
7. 3-Ketopimeloyl-[acp] methyl ester <=> 3-Hydroxypimeloyl-[acp] methyl ester. 3-Ketopimeloyl-[acp] methyl ester + NADPH + H+ <=> 3-Hydroxypimeloyl-[acp] methyl ester + NADP+ (R10120, EC 1.1.1.100). Catalysed by 3-oxoacyl-[acyl-carrier protein] reductase: CSC3H3_08205, CSC3H3_11840, CSC3H3_12415, CSC3H3_13430.
8. 3-Hydroxypimeloyl-[acp] methyl ester <=> Enoylpimeloyl-[acp] methyl ester. 3-Hydroxypimeloyl-[acp] methyl ester <=> Enoylpimeloyl-[acp] methyl ester + H2O (R10121, EC 4.2.1.59). Catalysed by 3-hydroxyacyl-[acyl-carrier-protein] dehydratase: fabZ.
